A KEGG organism pathway
Organism: Labrenzia sp. PHM005 (Prokaryotes > Bacteria > Alphaproteobacteria > Labrenzia)
Genes are placed on KEGG's reference pathway by orthology. The organism may not use every step.

## Reactions
* Trinitrotoluene => 4-Hydroxylamino-2,6-dinitrotoluene. Trinitrotoluene + 2 NADPH + 2 H+ <=> 4-Hydroxylamino-2,6-dinitrotoluene + 2 NADP+ + H2O (R08014, EC 1.-.-.-). Catalysed by N-ethylmaleimide reductase: FJ695_20075.
* 2,4-Diamino-6-nitrotoluene <=> 2,4-Diamino-6-hydroxylaminotoluene (R08034, EC 1.12.99.6). Catalysed by hydrogenase large subunit: FJ695_24150; hydrogenase small subunit: FJ695_24145; uptake hydrogenase small subunit: FJ695_24240; uptake hydrogenase large subunit: FJ695_24245.
* Trinitrotoluene => 4-Hydroxylamino-2,6-dinitrotoluene. Trinitrotoluene + 2 NADH + 2 H+ <=> 4-Hydroxylamino-2,6-dinitrotoluene + 2 NAD+ + H2O (R08017, EC 1.-.-.-). Catalysed by N-ethylmaleimide reductase: FJ695_20075.
* Trinitrotoluene => 2-Hydroxylamino-4,6-dinitrotoluene. Trinitrotoluene + 2 NADH + 2 H+ <=> 2-Hydroxylamino-4,6-dinitrotoluene + 2 NAD+ + H2O (R08042, EC 1.-.-.-). Catalysed by N-ethylmaleimide reductase: FJ695_20075.

This pathway is Nitrotoluene degradation - Labrenzia sp. PHM005.
KEGG pathway labp00633
Class: Metabolism > Xenobiotics biodegradation and metabolism
